AGORA2 Enterococcus faecalis FA2 2: Thiamine metabolism
Organism: Enterococcus faecalis FA2 2
9 reactions and 11 genes.

reaction | equation | compartment | EC | gene rule | PMID
tRNA uracil 4-sulfurtransferase | Adenylyl-[ThiS protein] + S-sulfanylcysteine-[IscS protein] + NADPH <=> AMP + HS-[IscS protein] + NADP+ + Thiocarboxy-[ThiS protein] | cytosol | - | 1158622.3.455_15.peg | -
thiazole phosphate synthesis | ATP + L-cysteine + 1-deoxy-D-xylulose 5-phosphate + L-tyrosine => 4-Hydroxy-benzyl alcohol + 4-Methyl-5-(2-phosphoethyl)-thiazole + L-alanine + AMP + CO2 + H2O + H+ + Diphosphate | cytosol | - | unknown genes and (UCI_RS14740 or UCI_RS16285) and unknown gene | -
thiamine-phosphate diphosphorylase | 2-Methyl-4-amino-5-hydroxymethylpyrimidine diphosphate + 4-Methyl-5-(2-phosphoethyl)-thiazole + H+ => Diphosphate + Thiamin monophosphate | cytosol | 2.5.1.3 | UCI_RS17245 | -
Thiamine-phosphate diphosphorylase | 2-Methyl-4-amino-5-hydroxymethylpyrimidine diphosphate + 4-Methyl-5-[2-(phosphonooxy)ethyl]-1,3-thiazole-2-carboxylate + 2 H+ <=> CO2 + Diphosphate + Thiamin monophosphate | cytosol | - | 1158622.3.2735_5.peg | -
Thiamin Pyrophosphokinase (Ec 2.7.6.2) | ATP + Thiamin => AMP + H+ + Thiamine diphosphate | cytosol | 2.7.6.2 | UCI_RS06760 | -
thiaminase | H2O + Thiamin => 4-Amino-5-hydroxymethyl-2-methylpyrimidine + 4-Methyl-5-(2-hydroxyethyl)-thiazole + H+ | cytosol | 3.5.99.2 | UCI_RS17200 | -
hydroxymethylpyrimidine kinase (ATP) | 4-Amino-5-hydroxymethyl-2-methylpyrimidine + ATP => 4-Amino-2-methyl-5-phosphomethylpyrimidine + ADP + H+ | cytosol | 2.7.1.49 | UCI_RS17240 | -
phosphomethylpyrimidine kinase | 4-Amino-2-methyl-5-phosphomethylpyrimidine + ATP => 2-Methyl-4-amino-5-hydroxymethylpyrimidine diphosphate + ADP | cytosol | 2.7.4.7 | 1158622.3.212_18.peg or 1158622.3.2734_18.peg | -
hydroxyethylthiazole kinase | 4-Methyl-5-(2-hydroxyethyl)-thiazole + ATP => 4-Methyl-5-(2-phosphoethyl)-thiazole + ADP + H+ | cytosol | 2.7.1.50 | UCI_RS17250 | -

Genes: UCI_RS17250, UCI_RS17240, 1158622.3.212_18.peg, 1158622.3.2734_18.peg, 1158622.3.455_15.peg, UCI_RS14740, UCI_RS16285, UCI_RS06760, UCI_RS17200, UCI_RS17245, 1158622.3.2735_5.peg